A KEGG organism pathway
Organism: Exiguobacterium sp. N4-1P (Prokaryotes > Bacteria > Bacilli > Exiguobacterium)
Genes are placed on KEGG's reference pathway by orthology. The organism may not use every step.
Only part of this genome's gene assignments is listed here.

Reactions:
Succinate + Quinone => Fumarate + Hydroquinone. Quinone + Succinate <=> Hydroquinone + Fumarate (R02164, EC 1.3.5.1). Catalysed by succinate dehydrogenase flavoprotein subunit: A0126_10610; succinate dehydrogenase iron-sulfur subunit: A0126_10605.

Other genes on the map:
atpF (A0126_13095): F-type H+-transporting ATPase subunit b [K02109]
atpD (A0126_13075): F-type H+/Na+-transporting ATPase subunit beta [K02112; EC 7.1.2.2, 7.2.2.1]
A0126_13070: F0F1 ATP synthase subunit epsilon [K02114]
A0126_09795: cytochrome (ubi)quinol oxidase subunit III [K02276; EC 7.1.1.9]
A0126_09790: cytochrome-c oxidase [K02277; EC 7.1.1.9]
A0126_08805: menaquinol-cytochrome C reductase [K03886; EC 7.1.1.8]

This pathway is Oxidative phosphorylation - Exiguobacterium sp. N4-1P.
KEGG pathway exi00190
Class: Metabolism > Energy metabolism

Modules complete in this genome:
Cytochrome bc1 complex respiratory unit (M00151)
Cytochrome c oxidase, prokaryotes (M00155)
F-type ATPase, prokaryotes and chloroplasts (M00157)
